De Novo Triacylglycerol Biosynthesis TG(22:0/22:5(4Z,7Z,10Z,13Z,16Z)/24:0) (SMP0068272, PW069282)

Organism: Mus musculus
Category: Metabolic

Steps
1. NADH + Dihydroxyacetone phosphate + Hydrogen Ion => NAD + Glycerol 3-phosphate; catalyst: Glycerol-3-phosphate dehydrogenase [NAD(+)], cytoplasmic (Gpd1)
2. Docosanoyl-CoA + Glycerol 3-phosphate => Coenzyme A + LPA(22:0/0:0); catalyst: Glycerol-3-phosphate acyltransferase 1, mitochondrial (Gpam)
3. Transport: LPA(22:0/0:0) [Mitochondrial Outer Membrane] => LPA(22:0/0:0) [Endoplasmic Reticulum Membrane]
4. Osbondoyl-CoA + LPA(22:0/0:0) => Coenzyme A + PA(22:0/22:5(4Z,7Z,10Z,13Z,16Z)); catalyst: 1-acyl-sn-glycerol-3-phosphate acyltransferase beta (Agpat2)
5. Water + PA(22:0/22:5(4Z,7Z,10Z,13Z,16Z)) => DG(22:0/22:5(4Z,7Z,10Z,13Z,16Z)/0:0) + Phosphate; catalyst: Phosphatidate phosphatase LPIN1 (Lpin1)
6. DG(22:0/22:5(4Z,7Z,10Z,13Z,16Z)/0:0) + Tetracosanoyl-CoA => Coenzyme A + TG(22:0/22:5(4Z,7Z,10Z,13Z,16Z)/24:0); catalyst: Diacylglycerol O-acyltransferase 1 (Dgat1)

Linked pathways
Glycolysis via Dihydroxyacetone phosphate

Proteins
Diacylglycerol O-acyltransferase 1 (Dgat1, Q9Z2A7); Glycerol-3-phosphate acyltransferase 1, mitochondrial (Gpam, Q61586); Phosphatidate phosphatase LPIN1 (Lpin1, Q91ZP3); 1-acyl-sn-glycerol-3-phosphate acyltransferase beta (Agpat2, Q8K3K7); Glycerol-3-phosphate dehydrogenase [NAD(+)], cytoplasmic (Gpd1, P13707)

Metabolites
Coenzyme A; DG(22:0/22:5(4Z,7Z,10Z,13Z,16Z)/0:0); Dihydroxyacetone phosphate; Docosanoyl-CoA; Glycerol 3-phosphate; Hydrogen Ion; LPA(22:0/0:0); NAD; NADH; Osbondoyl-CoA; PA(22:0/22:5(4Z,7Z,10Z,13Z,16Z)); Phosphate; TG(22:0/22:5(4Z,7Z,10Z,13Z,16Z)/24:0); Tetracosanoyl-CoA; Water

Summary
A triglyceride (TG, triacylglycerol, TAG, or triacylglyceride) is an ester derived from glycerol and three fatty acids. Triglycerides are the main constituents of body fat in humans and other animals, as well as vegetable fat. They are also present in the blood to enable the bidirectional transference of adipose fat and blood glucose from the liver, and are a major component of human skin oils (Wikipedia). De novo biosynthesis of triglycerides is also known as the phosphatidic acid pathway, and it is mainly associated with the liver and adipose tissue. All membrane-localized enzymes are coloured dark green in the image. First, dihydroxyacetone phosphate (or glycerone phosphate) from glycolysis is used by the cytosolic enzyme glycerol-3-phosphate dehydrogenase [NAD(+)] to synthesize sn-glycerol 3-phosphate. Second, the mitochondrial outer membrane enzyme glycerol-3-phosphate acyltransferase esterifies an acyl-group to the sn-1 position of sn-glycerol 3-phosphate to form 1-acyl-sn-glycerol 3-phosphate (lysophosphatidic acid or LPA). The next three steps are localized to the endoplasmic reticulum membrane. The enzyme 1-acyl-sn-glycerol-3-phosphate acyltransferase converts LPA into phosphatidic acid (1,2-diacyl-sn-glycerol 3-phosphate) by esterifying an acyl-group to the sn-2 position of the glycerol backbone. Next, magnesium-dependent phosphatidate phosphatase catalyzes the conversion of phosphatidic acid into diacylglycerol. Last, the enzyme diacylglycerol O-acyltransferase synthesizes triacylglycerol from diacylglycerol and a fatty acyl-CoA.